PHAs Metabolism in an organism or community that the file does not name
Subsystem of SRR9220435.asm1 (Gibbons-Lab/2021_microbiome_course_data), a genome-scale metabolic model of an organism or community that the file does not name. It holds 82 reactions and 2 genes.
The model file names no subsystems; reactions are grouped by the subsystem or pathway that their identifiers have in BiGG, VMH, KEGG or MetaCyc, so a group may be only a fragment of its pathway.

1. 3R  3 Hydroxyacyl CoANADP oxidoreductase (RHACOAR100), EC 1.1.1.36
   3-Oxodecanoyl-CoA + H+ + NADPH <=> (R)-Hydroxydecanoyl-CoA + NADP+  (cytosol)
   Genes: k141_25_317

2. R hydroxy acyl CoA thioesterase  C100 (RHACOAE100)
   (R)-Hydroxydecanoyl-CoA + H2O => 3 hydroxydecanoic acid + CoA + H+  (cytosol)
   Genes: k141_154_394

3. 3R  3 Hydroxyacyl CoANADP oxidoreductase (RHACOAR101)
   3 oxo 4Z decenoyl CoA + H+ + NADPH <=> 3 Hydroxy 4Z decenoyl CoA + NADP+  (cytosol)
   Genes: k141_25_317

4. 3 hydroxyacyl Coa dehydratase   R  3 hydroxy  4Z  decenyl CoA (RECOAH26)
   3 Hydroxy 4Z decenoyl CoA <=> 2 trans 4 cis decadienoyl CoA + H2O  (cytosol)

5. R hydroxy phenyl acyl CoA thioesterase  C101 (RHACOAEP101)
   3 Hydroxy 4Z decenoyl CoA + H2O => 3 Hydroxy 4Z decenic acid + CoA + H+  (cytosol)
   Genes: k141_154_394

6. R 3 Hydroxyacid Acyl CoA Synthetase  C101 (ACSPHAC101)
   3 Hydroxy 4Z decenic acid + ATP + CoA => 3 Hydroxy 4Z decenoyl CoA + AMP + Diphosphate  (cytosol)

7. R  Hydroxyacyl CoANADP oxidoreductase (RHACOAR120)
   3-Oxododecanoyl-CoA + H+ + NADPH <=> (R)-3-Hydroxydodecanoyl-CoA + NADP+  (cytosol)
   Genes: k141_25_317

8. R hydroxy acyl CoA thioesterase  C120 (RHACOAE120)
   (R)-3-Hydroxydodecanoyl-CoA + H2O => 3 Hydroxydodecanoic acid + CoA + H+  (cytosol)
   Genes: k141_154_394

9. R 3 Hydroxyacid Acyl CoA Synthetase  C120 (ACSPHAC120)
   3 Hydroxydodecanoic acid + ATP + CoA => (R)-3-Hydroxydodecanoyl-CoA + AMP + Diphosphate  (cytosol)

10. R  Hydroxyacyl CoANADP oxidoreductase (RHACOAR121d5)
   3 oxo 5Z dodedecenyl CoA + H+ + NADPH <=> (R)-Hydroxydodecanoyl-5-en-CoA + NADP+  (cytosol)
   Genes: k141_25_317

11. 3 hydroxyacyl Coa dehydratase   3R  3 hydroxy  5Z  dodedecenyl CoA (RECOAH22)
   (R)-Hydroxydodecanoyl-5-en-CoA <=> Trans cis dodedeca 2 5 dienoyl CoA + H2O  (cytosol)

12. R hydroxy acyl CoA thioesterase  C121 (RHACOAE121)
   (R)-Hydroxydodecanoyl-5-en-CoA + H2O => 3 Hydroxydodecanoic 5 en acid + CoA + H+  (cytosol)
   Genes: k141_154_394

13. R 3 Hydroxyacid Acyl CoA Synthetase  C121 (ACSPHAC121)
   3 Hydroxydodecanoic 5 en acid + ATP + CoA => (R)-Hydroxydodecanoyl-5-en-CoA + AMP + Diphosphate  (cytosol)

14. R  Hydroxyacyl CoANADP oxidoreductase (RHACOAR121d6)
   3 oxo 6Z dodedecenyl CoA + H+ + NADPH <=> 3 hydroxy 6Z dodedecenyl CoA + NADP+  (cytosol)
   Genes: k141_25_317

15. 3 hydroxyacyl Coa dehydratase   R  3 hydroxy  6Z  dodedecenyl CoA (RECOAH25)
   3 hydroxy 6Z dodedecenyl CoA <=> Trans cis dodedec 2 6 dienoyl CoA + H2O  (cytosol)

16. R hydroxy acyl CoA thioesterase  C121d6 (RHACOAE121d6)
   3 hydroxy 6Z dodedecenyl CoA + H2O => 3 Hydroxydodecanoic 6 en acid + CoA + H+  (cytosol)
   Genes: k141_154_394

17. R 3 Hydroxyacid Acyl CoA Synthetase  C121d6 (ACSPHAC121d6)
   3 Hydroxydodecanoic 6 en acid + ATP + CoA => 3 hydroxy 6Z dodedecenyl CoA + AMP + Diphosphate  (cytosol)

18. 3R  3 Hydroxyacyl CoANADP oxidoreductase (RHACOAR140), EC 1.1.1.36
   3-Oxotetradecanoyl-CoA + H+ + NADPH <=> (R)-3-hydroxytetradecanoyl-coa + NADP+  (cytosol)
   Genes: k141_25_317

19. R hydroxy acyl CoA thioesterase  C140 (RHACOAE140)
   (R)-3-hydroxytetradecanoyl-coa + H2O => 3 Hydroxytetradecanoic acid + CoA + H+  (cytosol)
   Genes: k141_154_394

20. R  Hydroxyacyl CoANADP oxidoreductase (RHACOAR141d5)
   3 oxo 5Z tetradecenyl CoA + H+ + NADPH <=> 3 hydroxy 5Z tetradecenyl CoA + NADP+  (cytosol)
   Genes: k141_25_317

21. 3 hydroxyacyl Coa dehydratase   3R  3 hydroxy  5Z  tetradecenyl CoA (RECOAH23)
   3 hydroxy 5Z tetradecenyl CoA <=> H2O + Trans cis tetradeca 2 5 dienoyl CoA  (cytosol)

22. R hydroxy acyl CoA thioesterase  C141 (RHACOAE141d5)
   3 hydroxy 5Z tetradecenyl CoA + H2O => 3 hydroxy 5Z tetradecenic acid + CoA + H+  (cytosol)
   Genes: k141_154_394

23. R 3 Hydroxyacid Acyl CoA Synthetase  C141 (ACSPHAC141d5)
   3 hydroxy 5Z tetradecenic acid + ATP + CoA => 3 hydroxy 5Z tetradecenyl CoA + AMP + Diphosphate  (cytosol)

24. R  Hydroxyacyl CoANADP oxidoreductase (RHACOAR141d7)
   3 oxo 7Z tetradecenyl CoA + H+ + NADPH <=> (R)-3-hydroxy-cis-myristol-7-eoyl-CoA + NADP+  (cytosol)
   Genes: k141_25_317

25. 3 hydroxyacyl Coa dehydratase   3R  3 hydroxy  7Z  tetradecenyl CoA (RECOAH21)
   (R)-3-hydroxy-cis-myristol-7-eoyl-CoA <=> H2O + Trans cis tetradeca 2 7 dienoyl CoA  (cytosol)

26. R hydroxy acyl CoA thioesterase  C141 (RHACOAE141)
   (R)-3-hydroxy-cis-myristol-7-eoyl-CoA + H2O => 3 hydroxy cis myristol 7 en + CoA + H+  (cytosol)
   Genes: k141_154_394

27. R 3 Hydroxyacid Acyl CoA Synthetase  C141 (ACSPHAC141)
   3 hydroxy cis myristol 7 en + ATP + CoA => (R)-3-hydroxy-cis-myristol-7-eoyl-CoA + AMP + Diphosphate  (cytosol)

28. R  Hydroxyacyl CoANADP oxidoreductase (RHACOAR142)
   3 oxo 5Z 8Z tetradec dienyl CoA + H+ + NADPH <=> 3 hydroxy 5Z 8Z tetradecedienyl CoA + NADP+  (cytosol)
   Genes: k141_25_317

29. 3 hydroxyacyl Coa dehydratase   3R  3 hydroxy 5Z 8Z  tetradecedienyl CoA (RECOAH24)
   3 hydroxy 5Z 8Z tetradecedienyl CoA <=> H2O + Trans cis cis tetradec 2 5 8 trienoyl CoA  (cytosol)

30. R hydroxy acyl CoA thioesterase  C142 (RHACOAE142)
   3 hydroxy 5Z 8Z tetradecedienyl CoA + H2O => 3 hydroxy 5Z 8Z tetradecedienic acid + CoA + H+  (cytosol)
   Genes: k141_154_394

31. R 3 Hydroxyacid Acyl CoA Synthetase  C142 (ACSPHAC142)
   3 hydroxy 5Z 8Z tetradecedienic acid + ATP + CoA => 3 hydroxy 5Z 8Z tetradecedienyl CoA + AMP + Diphosphate  (cytosol)

32. 3R  3 Hydroxyacyl CoANADP oxidoreductase (RHACOAR60), EC 1.1.1.36
   3-Oxohexanoyl-CoA + H+ + NADPH <=> (R)-Hydroxyhexanoyl-CoA + NADP+  (cytosol)
   Genes: k141_25_317

33. R hydroxy acyl CoA thioesterase  C60 (RHACOAE60)
   (R)-Hydroxyhexanoyl-CoA + H2O => 3 hydroxyhexanoic acid + CoA + H+  (cytosol)
   Genes: k141_154_394

34. 3R  3 Hydroxyacyl CoANADP oxidoreductase (RHACOAR70)
   3 oxoheptanoyl CoA + H+ + NADPH <=> 3 Hydroxyheptanoyl CoA + NADP+  (cytosol)
   Genes: k141_25_317

35. 3 hydroxyacyl Coa dehydratase   3R  3 hydroxyheptanoyl CoA (RECOAH9)
   3 Hydroxyheptanoyl CoA <=> H2O + Hep 2 enoyl CoA  (cytosol)

36. R hydroxy acyl CoA thioesterase  C70 (RHACOAE70)
   3 Hydroxyheptanoyl CoA + H2O => 3 hydroxyheptanoic acid + CoA + H+  (cytosol)
   Genes: k141_154_394

37. R 3 Hydroxyacid Acyl CoA Synthetase  C70 (ACSPHAC70)
   3 hydroxyheptanoic acid + ATP + CoA => 3 Hydroxyheptanoyl CoA + AMP + Diphosphate  (cytosol)

38. 3R  3 Hydroxyacyl CoANADP oxidoreductase (RHACOAR80), EC 1.1.1.36
   3-Oxooctanoyl-CoA + H+ + NADPH <=> (R)-Hydroxyoctanoyl-CoA + NADP+  (cytosol)
   Genes: k141_25_317

39. R hydroxy acyl CoA thioesterase  C80 (RHACOAE80)
   (R)-Hydroxyoctanoyl-CoA + H2O => 3 hydroxyoctanoic acid + CoA + H+  (cytosol)
   Genes: k141_154_394

40. R 3 Hydroxyacid Acyl CoA Synthetase  C80 (ACSPHAC80)
   3 hydroxyoctanoic acid + ATP + CoA => (R)-Hydroxyoctanoyl-CoA + AMP + Diphosphate  (cytosol)

41. 3R  3 Hydroxyacyl CoANADP oxidoreductase (RHACOAR90)
   3 Oxononanoyl CoA + H+ + NADPH <=> 3 Hydroxynonanoyl CoA + NADP+  (cytosol)
   Genes: k141_25_317

42. 3 hydroxyacyl Coa dehydratase   3R  3 hydroxynonanoyl CoA (RECOAH10)
   3 Hydroxynonanoyl CoA <=> H2O + Nona 2 enoyl CoA  (cytosol)

43. R hydroxy acyl CoA thioesterase  C90 (RHACOAE90)
   3 Hydroxynonanoyl CoA + H2O => 3 hydroxynonanoic acid + CoA + H+  (cytosol)
   Genes: k141_154_394

44. R 3 Hydroxyacid Acyl CoA Synthetase  C90 (ACSPHAC90)
   3 hydroxynonanoic acid + ATP + CoA => 3 Hydroxynonanoyl CoA + AMP + Diphosphate  (cytosol)

45. R  Hydroxyacyl CoANADP oxidoreductase (RHACOARP100)
   3 Oxophenyldecanoyl CoA + H+ + NADPH <=> 3 Hydroxyphenyldecanoyl CoA + NADP+  (cytosol)
   Genes: k141_25_317

46. 3 hydroxyacyl Coa dehydratase   3R  3 hydroxyphenyldecanoyl CoA (RECOAH11)
   3 Hydroxyphenyldecanoyl CoA <=> H2O + Phenyl deca 2 enoyl CoA  (cytosol)

47. R hydroxy phenyl acyl CoA thioesterase  Phenyl C100 (RHACOAEP100)
   3 Hydroxyphenyldecanoyl CoA + H2O => 3 Hydroxy 10 phenyldecanoic acid + CoA + H+  (cytosol)
   Genes: k141_154_394

48. R 3 Hydroxyacid Acyl CoA Synthetase  Phenyl C100 (ACSPHACP100)
   3 Hydroxy 10 phenyldecanoic acid + ATP + CoA => 3 Hydroxyphenyldecanoyl CoA + AMP + Diphosphate  (cytosol)

49. R  Hydroxyacyl CoANADP oxidoreductase (RHACOARP40)
   3 Oxophenylbutanoyl CoA + H+ + NADPH <=> 3 Hydroxyphenylbutanoyl CoA + NADP+  (cytosol)
   Genes: k141_25_317

50. 3 hydroxyacyl Coa dehydratase   3R  3 hydroxyphenylbutanoyl CoA (RECOAH17)
   3 Hydroxyphenylbutanoyl CoA <=> H2O + 4 Phenyl but 2 enoyl CoA  (cytosol)

51. R hydroxy phenyl acyl CoA thioesterase  Phenyl C40 (RHACOAEP40)
   3 Hydroxyphenylbutanoyl CoA + H2O => 3 Hydroxyphenylbutanoic acid + CoA + H+  (cytosol)
   Genes: k141_154_394

52. R 3 Hydroxyacid Acyl CoA Synthetase  Phenyl C40 (ACSPHACP40)
   3 Hydroxyphenylbutanoic acid + ATP + CoA => 3 Hydroxyphenylbutanoyl CoA + AMP + Diphosphate  (cytosol)

53. R  Hydroxyacyl CoANADP oxidoreductase (RHACOARP50)
   3 Oxophenylpentanoyl CoA + H+ + NADPH <=> 3 Hydroxyphenylpentanoyl CoA + NADP+  (cytosol)
   Genes: k141_25_317

54. 3 hydroxyacyl Coa dehydratase   3R  3 hydroxyphenylpentanoyl CoA (RECOAH16)
   3 Hydroxyphenylpentanoyl CoA <=> H2O + Phenyl pent 2 enoyl CoA  (cytosol)

55. R hydroxy phenyl acyl CoA thioesterase  Phenyl C50 (RHACOAEP50)
   3 Hydroxyphenylpentanoyl CoA + H2O => 3 Hydroxy 5 phenylpentanoic acic + CoA + H+  (cytosol)
   Genes: k141_154_394

56. R 3 Hydroxyacid Acyl CoA Synthetase  Phenyl C50 (ACSPHACP50)
   3 Hydroxy 5 phenylpentanoic acic + ATP + CoA => 3 Hydroxyphenylpentanoyl CoA + AMP + Diphosphate  (cytosol)

57. R  Hydroxyacyl CoANADP oxidoreductase (RHACOARP60)
   3 Oxophenylhexanoyl CoA + H+ + NADPH <=> 3 Hydroxyphenylhexanoyl CoA + NADP+  (cytosol)
   Genes: k141_25_317

58. 3 hydroxyacyl Coa dehydratase   3R  3 hydroxyphenylhexanoyl CoA (RECOAH15)
   3 Hydroxyphenylhexanoyl CoA <=> H2O + Phenyl hexa 2 enoyl CoA  (cytosol)

59. R hydroxy phenyl acyl CoA thioesterase  Phenyl C60 (RHACOAEP60)
   3 Hydroxyphenylhexanoyl CoA + H2O => 3 Hydroxy 6 phenylhexanoic acid + CoA + H+  (cytosol)
   Genes: k141_154_394

60. R 3 Hydroxyacid Acyl CoA Synthetase  Phenyl C60 (ACSPHACP60)
   3 Hydroxy 6 phenylhexanoic acid + ATP + CoA => 3 Hydroxyphenylhexanoyl CoA + AMP + Diphosphate  (cytosol)

61. R  Hydroxyacyl CoANADP oxidoreductase (RHACOARP70)
   3 Oxophenylheptanoyl CoA + H+ + NADPH <=> 3 Hydroxyphenylheptanoyl CoA + NADP+  (cytosol)
   Genes: k141_25_317

62. 3 hydroxyacyl Coa dehydratase   3R  3 hydroxyphenylheptanoyl CoA (RECOAH14)
   3 Hydroxyphenylheptanoyl CoA <=> H2O + Phenyl hepta 2 enoyl CoA  (cytosol)

63. R hydroxy phenyl acyl CoA thioesterase  Phenyl C70 (RHACOAEP70)
   3 Hydroxyphenylheptanoyl CoA + H2O => 3 Hydroxy 7 phenylheptanoic acid + CoA + H+  (cytosol)
   Genes: k141_154_394

64. R 3 Hydroxyacid Acyl CoA Synthetase  Phenyl C70 (ACSPHACP70)
   3 Hydroxy 7 phenylheptanoic acid + ATP + CoA => 3 Hydroxyphenylheptanoyl CoA + AMP + Diphosphate  (cytosol)

65. R  Hydroxyacyl CoANADP oxidoreductase (RHACOARP80)
   3 Oxophenyloctanoyl CoA + H+ + NADPH <=> 3 Hydroxyphenyloctanoyl CoA + NADP+  (cytosol)
   Genes: k141_25_317

66. 3 hydroxyacyl Coa dehydratase   3R  3 hydroxyphenyloctanoyl CoA (RECOAH13)
   3 Hydroxyphenyloctanoyl CoA <=> H2O + Phenyl octa 2 enoyl CoA  (cytosol)

67. R hydroxy phenyl acyl CoA thioesterase  Phenyl C80 (RHACOAEP80)
   3 Hydroxyphenyloctanoyl CoA + H2O => 3 Hydroxy 8 phenyloctanoic acid + CoA + H+  (cytosol)
   Genes: k141_154_394

68. R 3 Hydroxyacid Acyl CoA Synthetase  Phenyl C80 (ACSPHACP80)
   3 Hydroxy 8 phenyloctanoic acid + ATP + CoA => 3 Hydroxyphenyloctanoyl CoA + AMP + Diphosphate  (cytosol)

69. R  Hydroxyacyl CoANADP oxidoreductase (RHACOARP90)
   3 Oxophenylnonanoyl CoA + H+ + NADPH <=> 3 Hydroxyphenylnonanoyl CoA + NADP+  (cytosol)
   Genes: k141_25_317

70. 3 hydroxyacyl Coa dehydratase   3R  3 hydroxyphenylnonanoyl CoA (RECOAH12)
   3 Hydroxyphenylnonanoyl CoA <=> H2O + Phenyl nona 2 enoyl CoA  (cytosol)

71. R hydroxy phenyl acyl CoA thioesterase  Phenyl C90 (RHACOAEP90)
   3 Hydroxyphenylnonanoyl CoA + H2O => 3 Hydroxy 9 phenylnonanoic acid + CoA + H+  (cytosol)
   Genes: k141_154_394

72. R 3 Hydroxyacid Acyl CoA Synthetase  Phenyl C90 (ACSPHACP90)
   3 Hydroxy 9 phenylnonanoic acid + ATP + CoA => 3 Hydroxyphenylnonanoyl CoA + AMP + Diphosphate  (cytosol)

73. R  Hydroxyacyl CoANADP oxidoreductase (RHACOART60)
   3 Oxo 6 acetylthiohexanoyl CoA + H+ + NADPH <=> 3 Hydroxy 6 acetylthiohexanoyl CoA + NADP+  (cytosol)
   Genes: k141_25_317

74. 3 hydroxyacyl Coa dehydratase   3R  3 hydroxy 6 acetylthiohexanoyl CoA (RECOAH19)
   3 Hydroxy 6 acetylthiohexanoyl CoA <=> 6 acetylthiohex 2 enoyl CoA + H2O  (cytosol)

75. R hydroxy acetylthio acyl CoA thioesterase  Acetylthio C60 (RHACOAET60)
   3 Hydroxy 6 acetylthiohexanoyl CoA + H2O => 3 Hydroxy 6acetylthiohexanoic acid + CoA + H+  (cytosol)
   Genes: k141_154_394

76. R 3 Hydroxyacid Acyl CoA Synthetase  Acetylthio C60 (ACSPHACT60)
   3 Hydroxy 6acetylthiohexanoic acid + ATP + CoA => 3 Hydroxy 6 acetylthiohexanoyl CoA + AMP + Diphosphate  (cytosol)

77. R 3 Hydroxyacid Acyl CoA Synthetase  C160 (ACSPHAC160)
   3 Hydroxyhexadecanoic acid + ATP + CoA => 3 Hydroxyhexadecanoyl CoA + AMP + Diphosphate  (cytosol)

78. R hydroxy acyl CoA thioesterase  C160 (RHACOAE160)
   3 Hydroxyhexadecanoyl CoA + H2O => 3 Hydroxyhexadecanoic acid + CoA + H+  (cytosol)
   Genes: k141_154_394

79. R 3 Hydroxyacid Acyl CoA Synthetase  C50 (ACSPHAC50)
   3 Hydroxypentanoic acid + ATP + CoA => 3 Hydroxpypentoyl CoA + AMP + Diphosphate  (cytosol)

80. R hydroxy acyl CoA thioesterase  C50 (RHACOAE50)
   3 Hydroxpypentoyl CoA + H2O => 3 Hydroxypentanoic acid + CoA + H+  (cytosol)
   Genes: k141_154_394

81. R 3 Hydroxyacid Acyl CoA Synthetase  Acetylthio C40 (ACSPHACT40)
   3 Hydroxy 4 acetylthiobutanoic acid + ATP + CoA => 3 Hydroxy 4 acetylthiobutanyl CoA + AMP + Diphosphate  (cytosol)

82. R hydroxy acetylthio acyl CoA thioesterase  Acetylthio C40 (RHACOAET40)
   3 Hydroxy 4 acetylthiobutanyl CoA + H2O => 3 Hydroxy 4 acetylthiobutanoic acid + CoA + H+  (cytosol)
   Genes: k141_154_394

Genes: k141_154_394, k141_25_317